Pathway: Metabolic pathways - Pseudoalteromonas translucida KMM 520 (part 6 of 8)
KEGG pathway ptn01100
Organism: Pseudoalteromonas translucida KMM 520 (Prokaryotes > Bacteria > other Gammaproteobacteria > Pseudoalteromonas)
Genes are placed on KEGG's reference pathway by orthology. The organism may not use every step.

Further reactions:
- Succinate semialdehyde <=> Succinate. Succinate semialdehyde + NADP+ + H2O <=> Succinate + NADPH + H+ (R00714, EC 1.2.1.16, 1.2.1.79). Catalysed by succinate-semialdehyde dehydrogenase / glutarate-semialdehyde dehydrogenase: gabD.
- L-Arogenate <=> L-Phenylalanine. L-Arogenate <=> L-Phenylalanine + H2O + CO2 (R00691, EC 4.2.1.51). Catalysed by chorismate mutase / prephenate dehydratase: pheA.
- D-Glucose 1-phosphate <=> D-Glucose 6-phosphate (R08639, EC 5.4.2.2). Catalysed by phosphoglucomutase: pgm.
- Thiosulfate <=> Tetrathionate. 2 Thiosulfate + 2 Ferricytochrome c <=> Tetrathionate + 2 Ferrocytochrome c (R00029, EC 1.8.2.2). Catalysed by thiosulfate dehydrogenase: PTRA_a2262, PTRA_a2302.
- UDP-N-acetyl-alpha-D-glucosamine <=> UDP-N-acetyl-D-mannosamine (R00420, EC 5.1.3.14). Catalysed by UDP-N-acetylglucosamine 2-epimerase (non-hydrolysing): wecB, wecB (PTRA_a0536).
- Hexadecanoic acid <=> Palmitoyl-CoA. ATP + Hexadecanoic acid + CoA <=> AMP + Palmitoyl-CoA + Diphosphate (R01280, EC 6.2.1.3). Catalysed by long-chain-fatty-acid---CoA ligase: fadD (PTRA_b0717).
- D-Ribose 5-phosphate <=> 5-Phospho-alpha-D-ribose 1-diphosphate. ATP + D-Ribose 5-phosphate <=> AMP + 5-Phospho-alpha-D-ribose 1-diphosphate (R01049, EC 2.7.6.1). Catalysed by ribose-phosphate pyrophosphokinase: prsA (PTRA_a1208).
- 2-Oxoadipate <=> Glutaryl-CoA. 2-Oxoadipate + CoA + NAD+ <=> Glutaryl-CoA + CO2 + NADH + H+ (R01933, EC 1.2.1.-). Catalysed by dihydrolipoyl dehydrogenase: pdhD; 2-oxoglutarate dehydrogenase E2 component (dihydrolipoamide succinyltransferase): sucB.
- Malonyl-[acyl-carrier protein] + Hexadecanoyl-[acp] <=> 3-Oxostearoyl-[acp]. Hexadecanoyl-[acp] + Malonyl-[acyl-carrier protein] <=> 3-Oxostearoyl-[acp] + Acyl-carrier protein + CO2 (R07762, EC 2.3.1.179, 2.3.1.41). Catalysed by 3-oxoacyl-[acyl-carrier-protein] synthase I: fabB; 3-oxoacyl-[acyl-carrier-protein] synthase II: fabF.
- 3-Oxostearoyl-[acp] <=> (3R)-3-Hydroxyoctadecanoyl-[acyl-carrier protein]. 3-Oxostearoyl-[acp] + NADPH + H+ <=> (3R)-3-Hydroxyoctadecanoyl-[acyl-carrier protein] + NADP+ (R07763, EC 1.1.1.100). Catalysed by 3-oxoacyl-[acyl-carrier protein] reductase: PTRA_a1001, fabG.
- (3R)-3-Hydroxyoctadecanoyl-[acyl-carrier protein] <=> (2E)-Octadecenoyl-[acp]. (3R)-3-Hydroxyoctadecanoyl-[acyl-carrier protein] <=> (2E)-Octadecenoyl-[acp] + H2O (R07764, EC 2.3.1.-, 4.2.1.-). Catalysed by 3-hydroxyacyl-[acyl-carrier-protein] dehydratase: fabZ.
- Retinol <=> Retinal. Retinol + NAD+ <=> Retinal + NADH + H+ (R02124, EC 1.1.1.1). Catalysed by S-(hydroxymethyl)glutathione dehydrogenase / alcohol dehydrogenase: frmA (PTRA_a1748), frmA (PTRA_a2684), frmA (PTRA_b0476); alcohol dehydrogenase, propanol-preferring: adhP (PTRA_b0740).
- CoA <=> Acyl-carrier protein. CoA + Apo-[acyl-carrier protein] <=> Adenosine 3',5'-bisphosphate + Acyl-carrier protein (R01625, EC 2.7.8.-). Catalysed by 4'-phosphopantetheinyl transferase: PTRA_a1534.
- Acyl-carrier protein <=> Pantetheine 4'-phosphate. Acyl-carrier protein + H2O <=> Pantetheine 4'-phosphate + Apo-[acyl-carrier protein] (R01623, EC 3.1.4.14). Catalysed by acyl carrier protein phosphodiesterase: PTRA_a2962.
- Pantetheine 4'-phosphate <=> Dephospho-CoA. Dephospho-CoA + H2O <=> Pantetheine 4'-phosphate + AMP (R03036, EC 3.6.1.9). Catalysed by nucleoside triphosphate diphosphatase: mazG (PTRA_a0839).
- Acetoacetyl-CoA <=> Acetoacetate. Succinyl-CoA + Acetoacetate <=> Succinate + Acetoacetyl-CoA (R00410, EC 2.8.3.5). Catalysed by 3-oxoacid CoA-transferase subunit A: scoA (PTRA_a1819), scoA (PTRA_a3512); 3-oxoacid CoA-transferase subunit B: scoB (PTRA_a1818), scoB (PTRA_a3511).
- (S)-3-Hydroxybutanoyl-CoA <=> (R)-3-Hydroxybutanoyl-CoA (R03276, EC 5.1.2.3). Catalysed by 3-hydroxyacyl-CoA dehydrogenase / enoyl-CoA hydratase / 3-hydroxybutyryl-CoA epimerase: fadJ; 3-hydroxyacyl-CoA dehydrogenase / enoyl-CoA hydratase / 3-hydroxybutyryl-CoA epimerase / enoyl-CoA isomerase: fadB.
- Crotonoyl-CoA <=> Butanoyl-CoA. Butanoyl-CoA + NAD+ <=> Crotonoyl-CoA + NADH + H+ (R01171, EC 1.3.1.44). Catalysed by enoyl-[acyl-carrier protein] reductase / trans-2-enoyl-CoA reductase (NAD+): fabV.
- Propanoyl-CoA <=> 2-Methylacetoacetyl-CoA. Propanoyl-CoA + Acetyl-CoA <=> CoA + 2-Methylacetoacetyl-CoA (R00927, EC 2.3.1.16). Catalysed by acetyl-CoA acyltransferase: atoB, fadA.
- Propanoyl-CoA <=> Enzyme N6-(S-propyldihydrolipoyl)lysine. Propanoyl-CoA + Enzyme N6-(dihydrolipoyl)lysine <=> CoA + Enzyme N6-(S-propyldihydrolipoyl)lysine (R10998, EC 2.3.1.168). Catalysed by 2-oxoisovalerate dehydrogenase E2 component (dihydrolipoyl transacylase): bkdB.
- 2,5-Dichloro-4-oxohex-2-enedioate <=> 2,5-Dichloro-carboxymethylenebut-2-en-4-olide. 2,5-Dichloro-carboxymethylenebut-2-en-4-olide + H2O <=> 2,5-Dichloro-4-oxohex-2-enedioate (R06835, EC 3.1.1.45). Catalysed by carboxymethylenebutenolidase: PTRA_a2645.
- L-Glutamate <=> L-Glutamine. L-Glutamine + H2O <=> L-Glutamate + Ammonia (R00256, EC 3.5.1.2, 6.3.5.5). Catalysed by glutaminase: glsA (PTRA_a2826); carbamoyl-phosphate synthase large subunit: carB; carbamoyl-phosphate synthase small subunit: carA.
- 2-Oxoglutaramate <=> 2-Oxoglutarate. 2-Oxoglutaramate + H2O <=> 2-Oxoglutarate + Ammonia (R00269, EC 3.5.1.3). Catalysed by omega-amidase: mtnU (PTRA_a3481).
- L-Glutamate <=> D-Glutamate (R00260, EC 5.1.1.3). Catalysed by glutamate racemase: murI (PTRA_a0270).
- 2-Oxoglutarate <=> L-Glutamate. 2 L-Glutamate + NADP+ <=> L-Glutamine + 2-Oxoglutarate + NADPH + H+ (R00114, EC 1.4.1.13). Catalysed by glutamate synthase (NADPH) large chain: gltB; glutamate synthase (NADPH) small chain: gltD.
- L-Glutamate <=> (S)-1-Pyrroline-5-carboxylate. (S)-1-Pyrroline-5-carboxylate + NAD+ + 2 H2O <=> L-Glutamate + NADH + H+ (R00707, EC 1.2.1.88). Catalysed by RHH-type transcriptional regulator, proline utilization regulon repressor / proline dehydrogenase / delta 1-pyrroline-5-carboxylate dehydrogenase: putA.
- 2-Oxoglutarate <=> L-Glutamate. L-Glutamate + NAD+ + H2O <=> 2-Oxoglutarate + Ammonia + NADH + H+ (R00243, EC 1.4.1.2). Catalysed by glutamate dehydrogenase: PTRA_a2068.
- Glyoxylate <=> Glycolate. Glycolate + NADP+ <=> Glyoxylate + NADPH + H+ (R00465, EC 1.1.1.79). Catalysed by glyoxylate/hydroxypyruvate reductase: ghrA.
- (4R)-4-Hydroxy-2-oxoglutarate <=> L-erythro-4-Hydroxyglutamate. L-erythro-4-Hydroxyglutamate + 2-Oxoglutarate <=> (4R)-4-Hydroxy-2-oxoglutarate + L-Glutamate (R05052, EC 2.6.1.1). Catalysed by aspartate aminotransferase: aspC.
- L-erythro-4-Hydroxyglutamate <=> L-1-Pyrroline-3-hydroxy-5-carboxylate. L-1-Pyrroline-3-hydroxy-5-carboxylate + NAD+ + 2 H2O <=> L-erythro-4-Hydroxyglutamate + NADH + H+ (R04444, EC 1.2.1.88). Catalysed by RHH-type transcriptional regulator, proline utilization regulon repressor / proline dehydrogenase / delta 1-pyrroline-5-carboxylate dehydrogenase: putA.
- L-erythro-4-Hydroxyglutamate <=> L-1-Pyrroline-3-hydroxy-5-carboxylate. L-1-Pyrroline-3-hydroxy-5-carboxylate + NADP+ + 2 H2O <=> L-erythro-4-Hydroxyglutamate + NADPH + H+ (R04445, EC 1.2.1.88). Catalysed by RHH-type transcriptional regulator, proline utilization regulon repressor / proline dehydrogenase / delta 1-pyrroline-5-carboxylate dehydrogenase: putA.
- L-erythro-4-Hydroxyglutamate <=> L-4-Hydroxyglutamate semialdehyde. L-erythro-4-Hydroxyglutamate + NADH + H+ <=> L-4-Hydroxyglutamate semialdehyde + NAD+ + H2O (R05051, EC 1.2.1.88). Catalysed by RHH-type transcriptional regulator, proline utilization regulon repressor / proline dehydrogenase / delta 1-pyrroline-5-carboxylate dehydrogenase: putA.
- Glycine <=> L-2-Amino-3-oxobutanoic acid. Acetyl-CoA + Glycine <=> CoA + L-2-Amino-3-oxobutanoic acid (R00371, EC 2.3.1.29). Catalysed by glycine C-acetyltransferase: kbl (PTRA_a2804).
- Glycine <=> L-Threonine. L-Threonine <=> Glycine + Acetaldehyde (R00751, EC 4.1.2.48). Catalysed by threonine aldolase: ltaE (PTRA_b0438).
- L-Threonine <=> L-2-Amino-3-oxobutanoic acid. L-Threonine + NAD+ <=> L-2-Amino-3-oxobutanoic acid + NADH + H+ (R01465, EC 1.1.1.103). Catalysed by threonine 3-dehydrogenase: tdh (PTRA_a2802).
- Acetate <=> Acetyl adenylate. ATP + Acetate <=> Diphosphate + Acetyl adenylate (R00316, EC 6.2.1.1). Catalysed by acetyl-CoA synthetase: acs.
- Acetyl adenylate <=> Acetyl-CoA. Acetyl adenylate + CoA <=> AMP + Acetyl-CoA (R00236, EC 6.2.1.1). Catalysed by acetyl-CoA synthetase: acs.
- Acetaldehyde <=> Acetate. Acetaldehyde + NADP+ + H2O <=> Acetate + NADPH + H+ (R00711, EC 1.2.1.-). Catalysed by aldehyde dehydrogenase: aldB (PTRA_b0345).
- Pyruvate <=> Acetyl-CoA. Pyruvate + CoA + NAD+ <=> Acetyl-CoA + CO2 + NADH + H+ (R00209, EC 1.2.1.104). Catalysed by pyruvate dehydrogenase E1 component: aceE (PTRA_a0420); dihydrolipoyl dehydrogenase: pdhD; pyruvate dehydrogenase E2 component (dihydrolipoyllysine-residue acetyltransferase): pdhC (PTRA_a0423).
- Pyruvate <=> L-Cysteine. L-Cysteine + H2O <=> Hydrogen sulfide + Pyruvate + Ammonia (R00782, EC 4.4.1.13). Catalysed by cysteine-S-conjugate beta-lyase: metC.
- L-Cystine <=> Thiocysteine. L-Cystine + H2O <=> Pyruvate + Ammonia + Thiocysteine (R02408, EC 4.4.1.13). Catalysed by cysteine-S-conjugate beta-lyase: metC.
- L-Cysteate <=> 3-Sulfopyruvate. L-Cysteate + 2-Oxoglutarate <=> 3-Sulfopyruvate + L-Glutamate (R02433, EC 2.6.1.1). Catalysed by aspartate aminotransferase: aspC.
- D-Alanine <=> D-Alanyl-D-alanine. ATP + 2 D-Alanine <=> ADP + Orthophosphate + D-Alanyl-D-alanine (R01150, EC 6.3.2.4). Catalysed by D-alanine-D-alanine ligase: ddl (PTRA_a3016).
- 3-Sulfinylpyruvate <=> 3-Sulfino-L-alanine. 3-Sulfino-L-alanine + 2-Oxoglutarate <=> 3-Sulfinylpyruvate + L-Glutamate (R02619, EC 2.6.1.1). Catalysed by aspartate aminotransferase: aspC.
- L-Cysteine + [Enzyme]-cysteine <=> [Enzyme]-S-sulfanylcysteine. [Enzyme]-cysteine + L-Cysteine <=> [Enzyme]-S-sulfanylcysteine + L-Alanine (R07460, EC 2.8.1.7). Catalysed by cysteine desulfurase: PTRA_a1330, iscS (PTRA_a3206).
- Mercaptopyruvate <=> L-Cysteine. L-Cysteine + 2-Oxoglutarate <=> Mercaptopyruvate + Glutamate (R00896, EC 2.6.1.1). Catalysed by aspartate aminotransferase: aspC.
- Methylglyoxal <=> Hydroxyacetone. Methylglyoxal + NADPH + H+ <=> Hydroxyacetone + NADP+ (R02528, EC 1.1.1.-). Catalysed by NADP-dependent alcohol dehydrogenase: yqhD (PTRA_a0655).
- Phosphoenolpyruvate <=> Pyruvate. Nucleoside triphosphate + Pyruvate <=> NDP + Phosphoenolpyruvate (R02320, EC 2.7.1.40). Catalysed by pyruvate kinase: pyk.
- Oxaloacetate <=> L-Aspartate. L-Aspartate + H2O + Oxygen <=> Oxaloacetate + Ammonia + Hydrogen peroxide (R00357, EC 1.4.3.16). Catalysed by L-aspartate oxidase: nadB.
- Oxaloacetate <=> Pyruvate. Oxaloacetate + 2 Sodium cation <=> Pyruvate + CO2 + 2 Sodium cation (R12212, EC 7.2.4.2). Catalysed by oxaloacetate decarboxylase (Na+ extruding) subunit alpha: oadA (PTRA_a0611); oxaloacetate decarboxylase (Na+ extruding) subunit gamma: oadG (PTRA_a0609); carboxybiotin decarboxylase: oadB (PTRA_a0612).
- Glyoxylate <=> Glycolate. Glycolate + NAD+ <=> Glyoxylate + NADH + H+ (R00717, EC 1.1.1.29). Catalysed by glycerate dehydrogenase: hprA.
- 2-Oxoglutarate <=> Succinyl-CoA. 2-Oxoglutarate + CoA + NAD+ <=> Succinyl-CoA + CO2 + NADH + H+ (R08549, EC 1.2.1.105). Catalysed by 2-oxoglutarate dehydrogenase E1 component: sucA; dihydrolipoyl dehydrogenase: pdhD; 2-oxoglutarate dehydrogenase E2 component (dihydrolipoamide succinyltransferase): sucB.
- D-Glutamate <=> D-Glutamine. D-Glutamine + H2O <=> D-Glutamate + Ammonia (R01579, EC 3.5.1.2). Catalysed by glutaminase: glsA.
- 5'-Methylthioadenosine <=> 5'-S-Methyl-5'-thioinosine. 5'-Methylthioadenosine + H2O <=> 5'-S-Methyl-5'-thioinosine + Ammonia (R09660, EC 3.5.4.31). Catalysed by 5-methylthioadenosine/S-adenosylhomocysteine deaminase: PTRA_b0210.
- 2-Hydroxy-6-oxoocta-2,4,7-trienoate <=> 3-Vinylcatechol. 3-Vinylcatechol + Oxygen <=> 2-Hydroxy-6-oxoocta-2,4,7-trienoate (R05404, EC 1.13.11.2). Catalysed by catechol 2,3-dioxygenase: PTRA_a1348.
- cis-1,2-Dihydro-3-ethylcatechol <=> Ethylbenzene. Ethylbenzene + Oxygen + NADH + H+ <=> cis-1,2-Dihydro-3-ethylcatechol + NAD+ (R05440, EC 1.14.12.-). Catalysed by ethylbenzene dioxygenase subunit alpha: benA-xylX (PTRA_a0485); ethylbenzene dioxygenase subunit beta: PTRA_a0486.
- 2-Methylprop-2-enoyl-CoA <=> (S)-3-Hydroxyisobutyryl-CoA. 2-Methylprop-2-enoyl-CoA + H2O <=> (S)-3-Hydroxyisobutyryl-CoA (R04224, EC 4.2.1.17). Catalysed by enoyl-CoA hydratase: PTRA_a1011; 3-hydroxyacyl-CoA dehydrogenase / enoyl-CoA hydratase / 3-hydroxybutyryl-CoA epimerase: fadJ; 3-hydroxyacyl-CoA dehydrogenase / enoyl-CoA hydratase / 3-hydroxybutyryl-CoA epimerase / enoyl-CoA isomerase: fadB.
- (S)-3-Hydroxyisobutyrate <=> (S)-Methylmalonate semialdehyde. (S)-3-Hydroxyisobutyrate + NAD+ <=> (S)-Methylmalonate semialdehyde + NADH + H+ (R05066, EC 1.1.1.31). Catalysed by 3-hydroxyisobutyrate dehydrogenase: mmsB (PTRA_a1836).
- (S)-Methylmalonate semialdehyde <=> Propanoyl-CoA. (S)-Methylmalonate semialdehyde + CoA + NAD+ <=> Propanoyl-CoA + CO2 + NADH + H+ (R00935, EC 1.2.1.27). Catalysed by malonate-semialdehyde dehydrogenase (acetylating) / methylmalonate-semialdehyde dehydrogenase: mmsA.
- 2-Methylpropanoyl-CoA <=> [Dihydrolipoyllysine-residue (2-methylpropanoyl)transferase] S-(2-methylpropanoyl)dihydrolipoyllysine. 2-Methylpropanoyl-CoA + Enzyme N6-(dihydrolipoyl)lysine <=> CoA + [Dihydrolipoyllysine-residue (2-methylpropanoyl)transferase] S-(2-methylpropanoyl)dihydrolipoyllysine (R02662, EC 2.3.1.168). Catalysed by 2-oxoisovalerate dehydrogenase E2 component (dihydrolipoyl transacylase): bkdB.
- (9Z,12Z,15Z)-Octadecatrienoic acid <=> Phosphatidylcholine. Phosphatidylcholine + H2O <=> 1-Acyl-sn-glycero-3-phosphocholine + (9Z,12Z,15Z)-Octadecatrienoic acid (R07859, EC 3.1.1.4). Catalysed by phospholipase A1/A2: pldA (PTRA_a0192).
- (9Z,12Z,15Z)-Octadecatrienoic acid <=> Phosphatidylcholine. Phosphatidylcholine + H2O <=> 2-Acyl-sn-glycero-3-phosphocholine + (9Z,12Z,15Z)-Octadecatrienoic acid (R07860, EC 3.1.1.32). Catalysed by phospholipase A1/A2: pldA.
- Phenylpyruvate <=> 2-Hydroxyphenylacetate. Phenylpyruvate + Oxygen <=> 2-Hydroxyphenylacetate + CO2 (R01372, EC 1.13.11.27). Catalysed by 4-hydroxyphenylpyruvate dioxygenase: hppD.
- 2-Phenylacetamide <=> Phenylacetic acid. 2-Phenylacetamide + H2O <=> Phenylacetic acid + Ammonia (R02540, EC 3.5.1.4). Catalysed by amidase: gatA (PTRA_a1045).
- L-Phenylalanine <=> 2-Phenylacetamide. L-Phenylalanine + Oxygen <=> 2-Phenylacetamide + CO2 (R00698, EC 1.11.1.21). Catalysed by catalase-peroxidase: katG (PTRA_b0093).
- L-Phenylalanine <=> L-Tyrosine. Tetrahydrobiopterin + L-Phenylalanine + Oxygen <=> Dihydrobiopterin + L-Tyrosine + H2O (R01795, EC 1.14.16.1). Catalysed by phenylalanine-4-hydroxylase: phhA (PTRA_a2508).
- Ferulate <=> Feruloyl-CoA. Ferulate + CoA + ATP <=> Feruloyl-CoA + Products of ATP breakdown (R05744, EC 6.2.1.34). Catalysed by trans-feruloyl-CoA synthase: fcs (PTRA_a0484).
- 4-Coumaryl alcohol <=> p-Hydroxyphenyl lignin (R04007, EC 1.11.1.21). Catalysed by catalase-peroxidase: katG.
- Coniferyl alcohol <=> Guaiacyl lignin (R02596, EC 1.11.1.21). Catalysed by catalase-peroxidase: katG.
- Sinapyl alcohol <=> Syringyl lignin (R03919, EC 1.11.1.21). Catalysed by catalase-peroxidase: katG.
- Itaconate <=> Itaconyl-CoA. ATP + Itaconate + CoA <=> ADP + Orthophosphate + Itaconyl-CoA (R02404, EC 6.2.1.5). Catalysed by succinyl-CoA synthetase alpha subunit: sucD; succinyl-CoA synthetase beta subunit: sucC.
- Glycerone phosphate <=> Methylglyoxal. Glycerone phosphate <=> Methylglyoxal + Orthophosphate (R01016, EC 4.2.3.3). Catalysed by methylglyoxal synthase: mgsA (PTRA_a2631).
- 2-Deoxy-5-keto-D-gluconic acid 6-phosphate <=> 2-Deoxy-5-keto-D-gluconic acid. 2-Deoxy-5-keto-D-gluconic acid + ATP <=> 2-Deoxy-5-keto-D-gluconic acid 6-phosphate + ADP (R05661, EC 2.7.1.92). Catalysed by 5-dehydro-2-deoxygluconokinase: iolC (PTRA_b0328).
- GTP <=> GMP. GTP + H2O <=> GMP + Diphosphate (R00426, EC 3.6.1.9). Catalysed by nucleoside triphosphate diphosphatase: mazG.
- GTP <=> Guanosine 3'-diphosphate 5'-triphosphate. ATP + GTP <=> AMP + Guanosine 3'-diphosphate 5'-triphosphate (R00429, EC 2.7.6.5). Catalysed by GTP pyrophosphokinase: relA (PTRA_a0838); GTP diphosphokinase / guanosine-3',5'-bis(diphosphate) 3'-diphosphatase: spoT (PTRA_a3337).
- Guanosine 3'-diphosphate 5'-triphosphate <=> Guanosine 3',5'-bis(diphosphate). Guanosine 3'-diphosphate 5'-triphosphate + H2O <=> Guanosine 3',5'-bis(diphosphate) + Orthophosphate (R03409, EC 3.6.1.11, 3.6.1.40). Catalysed by exopolyphosphatase / guanosine-5'-triphosphate,3'-diphosphate pyrophosphatase: ppx-gppA (PTRA_a0133).
- Guanosine 3',5'-bis(diphosphate) <=> GDP. Guanosine 3',5'-bis(diphosphate) + H2O <=> GDP + Diphosphate (R00336, EC 3.1.7.2). Catalysed by GTP diphosphokinase / guanosine-3',5'-bis(diphosphate) 3'-diphosphatase: spoT.
- GDP <=> GTP. GTP + Pyruvate <=> GDP + Phosphoenolpyruvate (R00430, EC 2.7.1.40). Catalysed by pyruvate kinase: pyk.
- GMP <=> Guanosine. ATP + Guanosine <=> ADP + GMP (R01228, EC 2.7.1.73). Catalysed by inosine kinase: gsk (PTRA_a2825).
- Xanthosine 5'-phosphate <=> Xanthosine. Xanthosine 5'-phosphate + H2O <=> Xanthosine + Orthophosphate (R02719, EC 3.1.3.5). Catalysed by 5'/3'-nucleotidase: surE; 5'-nucleotidase / UDP-sugar diphosphatase: PTRA_a2622, ushA.
- Xanthosine <=> Xanthine. Xanthosine + Orthophosphate <=> Xanthine + alpha-D-Ribose 1-phosphate (R02297, EC 2.4.2.1). Catalysed by purine-nucleoside phosphorylase: deoD; purine/pyrimidine-nucleoside phosphorylase: PTRA_a0757.
- dGTP <=> dGMP. dGTP + H2O <=> dGMP + Diphosphate (R01855, EC 3.6.1.-). Catalysed by XTP/dITP diphosphohydrolase: rdgB (PTRA_a3138).
- dGTP <=> Deoxyguanosine. dGTP + H2O <=> Deoxyguanosine + Triphosphate (R01856, EC 3.1.5.1). Catalysed by dGTPase: dgt (PTRA_a1613), dgt (PTRA_b0111).
- Deoxyguanosine <=> dGMP. dGMP + H2O <=> Deoxyguanosine + Orthophosphate (R01968, EC 3.1.3.5). Catalysed by 5'/3'-nucleotidase: surE; 5'-nucleotidase / UDP-sugar diphosphatase: PTRA_a2622, ushA.
- Deoxyguanosine <=> Guanine. Deoxyguanosine + Orthophosphate <=> Guanine + 2-Deoxy-D-ribose 1-phosphate (R01969, EC 2.4.2.1). Catalysed by purine-nucleoside phosphorylase: deoD.
- Dihydrofolate <=> Folate. Dihydrofolate + NAD+ <=> Folate + NADH + H+ (R02235, EC 1.5.1.3). Catalysed by dihydrofolate reductase: folA.
- Folate <=> Tetrahydrofolate. Tetrahydrofolate + 2 NAD+ <=> Folate + 2 NADH + 2 H+ (R00937, EC 1.5.1.3). Catalysed by dihydrofolate reductase: folA.
- Tetrahydrofolate <=> 10-Formyltetrahydrofolate. 10-Formyltetrahydrofolate + H2O <=> Formate + Tetrahydrofolate (R00944, EC 3.5.1.10). Catalysed by formyltetrahydrofolate deformylase: purU (PTRA_a0790).
- Folinic acid <=> 5,10-Methenyltetrahydrofolate. ATP + Folinic acid + H+ <=> ADP + Orthophosphate + 5,10-Methenyltetrahydrofolate (R02301, EC 6.3.3.2). Catalysed by 5-formyltetrahydrofolate cyclo-ligase: PTRA_a0752.
- Tetrahydrofolate <=> 10-Formyltetrahydrofolate. L-Methionyl-tRNA + 10-Formyltetrahydrofolate <=> Tetrahydrofolate + N-Formylmethionyl-tRNA (R03940, EC 2.1.2.9). Catalysed by methionyl-tRNA formyltransferase: fmt (PTRA_a0030).
- Tetrahydrofolate <=> 5,10-Methenyltetrahydrofolate. 5'-Phosphoribosylglycinamide + 5,10-Methenyltetrahydrofolate + H2O <=> 5'-Phosphoribosyl-N-formylglycinamide + Tetrahydrofolate (R04326, EC 2.1.2.2). Catalysed by phosphoribosylglycinamide formyltransferase 1: purN.
- Folate <=> Tetrahydrofolate. Tetrahydrofolate + 2 NADP+ <=> Folate + 2 NADPH + 2 H+ (R00940, EC 1.5.1.3). Catalysed by dihydrofolate reductase: folA.
- Dihydrofolate <=> Folate. Dihydrofolate + NADP+ <=> Folate + NADPH + H+ (R02236, EC 1.5.1.3). Catalysed by dihydrofolate reductase: folA.
- L-Methionine <=> Methanethiol. O-Acetyl-L-homoserine + Methanethiol <=> L-Methionine + Acetate (R00651, EC 2.5.1.49). Catalysed by O-acetylhomoserine (thiol)-lyase: metY (PTRA_b0681).
- Thiosulfate <=> Sulfite. Thiosulfate + Cyanide ion <=> Sulfite + Thiocyanate (R01931, EC 2.8.1.1). Catalysed by thiosulfate sulfurtransferase: glpE (PTRA_a2801); thiosulfate sulfurtransferase: PTRA_a3377.
- P1,P4-Bis(5'-adenosyl)tetraphosphate <=> ADP. P1,P4-Bis(5'-adenosyl)tetraphosphate + H2O <=> 2 ADP (R00125, EC 3.6.1.41). Catalysed by bis(5'-nucleosyl)-tetraphosphatase (symmetrical): apaH (PTRA_a3170).
- AMP <=> Adenine. AMP + H2O <=> Adenine + D-Ribose 5-phosphate (R00182, EC 3.2.2.4). Catalysed by pyrimidine/purine-5'-nucleotide nucleosidase: PTRA_b0673.
- Adenosine <=> Adenine. Adenosine + Orthophosphate <=> Adenine + alpha-D-Ribose 1-phosphate (R01561, EC 2.4.2.1). Catalysed by purine-nucleoside phosphorylase: deoD; purine-nucleoside/S-methyl-5'-thioadenosine phosphorylase / adenosine deaminase: yfiH; purine/pyrimidine-nucleoside phosphorylase: PTRA_a0757.
- AMP <=> Adenine. AMP + Diphosphate <=> Adenine + 5-Phospho-alpha-D-ribose 1-diphosphate (R00190, EC 2.4.2.7). Catalysed by adenine phosphoribosyltransferase: apt (PTRA_a1403).
- ATP <=> AMP. ATP + H2O <=> AMP + Diphosphate (R00087, EC 3.6.1.9). Catalysed by nucleoside triphosphate diphosphatase: mazG.
- 3',5'-Cyclic AMP <=> AMP. 3',5'-Cyclic AMP + H2O <=> AMP (R00191, EC 3.1.4.53). Catalysed by 3',5'-cyclic-AMP phosphodiesterase: icc (PTRA_a3116).
- dATP <=> dADP. dATP + Pyruvate <=> dADP + Phosphoenolpyruvate (R01138, EC 2.7.1.40). Catalysed by pyruvate kinase: pyk.
- dADP <=> dAMP. ATP + dAMP <=> ADP + dADP (R01547, EC 2.7.4.3). Catalysed by adenylate kinase: adk.
- dAMP <=> Deoxyadenosine. dAMP + H2O <=> Deoxyadenosine + Orthophosphate (R02088, EC 3.1.3.5). Catalysed by 5'/3'-nucleotidase: surE; 5'-nucleotidase / UDP-sugar diphosphatase: PTRA_a2622, ushA.
- Deoxyadenosine <=> Deoxyinosine. Deoxyadenosine + H2O <=> Deoxyinosine + Ammonia (R02556, EC 3.5.4.4). Catalysed by adenosine deaminase: add.
- Deoxyadenosine <=> Adenine. Deoxyadenosine + Orthophosphate <=> Adenine + 2-Deoxy-D-ribose 1-phosphate (R02557, EC 2.4.2.1). Catalysed by purine-nucleoside phosphorylase: deoD.
- L-Methionine <=> Methanethiol. L-Methionine + H2O <=> Methanethiol + Ammonia + 2-Oxobutanoate (R00654, EC 4.4.1.11). Catalysed by methionine-gamma-lyase: PTRA_a2509.
- L-Methionine <=> L-Methionine S-oxide. L-Methionine + Thioredoxin disulfide + H2O <=> L-Methionine S-oxide + Thioredoxin (R02025, EC 1.8.4.14). Catalysed by L-methionine (R)-S-oxide reductase: PTRA_a1098, PTRA_a2081.
- Cob(I)yrinate a,c diamide <=> Adenosyl cobyrinate a,c diamide. Cob(I)yrinate a,c diamide + ATP <=> Adenosyl cobyrinate a,c diamide + Triphosphate (R05220, EC 2.5.1.17). Catalysed by cob(I)alamin adenosyltransferase: cobO.
- 1-(5'-Phosphoribosyl)-5-amino-4-imidazolecarboxamide <=> 5-Amino-4-imidazolecarboxyamide. 1-(5'-Phosphoribosyl)-5-amino-4-imidazolecarboxamide + Diphosphate <=> 5-Amino-4-imidazolecarboxyamide + 5-Phospho-alpha-D-ribose 1-diphosphate (R04378, EC 2.4.2.7). Catalysed by adenine phosphoribosyltransferase: apt.
- IMP <=> Inosine. ATP + Inosine <=> ADP + IMP (R01131, EC 2.7.1.73). Catalysed by inosine kinase: gsk.
- Hypoxanthine <=> Deoxyinosine. Deoxyinosine + Orthophosphate <=> Hypoxanthine + 2-Deoxy-D-ribose 1-phosphate (R02748, EC 2.4.2.1). Catalysed by purine-nucleoside phosphorylase: deoD.
- Dimethylallyl diphosphate <=> tRNA containing 6-isopentenyladenosine. Dimethylallyl diphosphate + tRNA adenine <=> Diphosphate + tRNA containing 6-isopentenyladenosine (R01122, EC 2.5.1.75). Catalysed by tRNA dimethylallyltransferase: miaA (PTRA_a0287).
- 3-Methyl-2-oxobutanoic acid <=> L-Valine. L-Valine + Pyruvate <=> 3-Methyl-2-oxobutanoic acid + L-Alanine (R01215, EC 2.6.1.66). Catalysed by valine--pyruvate aminotransferase: avtA (PTRA_a2108); alanine-synthesizing transaminase: alaA.
- 3-Methyl-2-oxobutanoic acid <=> L-Valine. L-Valine + H2O + NAD+ <=> 3-Methyl-2-oxobutanoic acid + Ammonia + NADH + H+ (R01434, EC 1.4.1.9). Catalysed by leucine dehydrogenase: PTRA_a1369.
- 3-Methyl-2-oxobutanoic acid <=> [Dihydrolipoyllysine-residue (2-methylpropanoyl)transferase] S-(2-methylpropanoyl)dihydrolipoyllysine. 3-Methyl-2-oxobutanoic acid + Enzyme N6-(lipoyl)lysine <=> [Dihydrolipoyllysine-residue (2-methylpropanoyl)transferase] S-(2-methylpropanoyl)dihydrolipoyllysine + CO2 (R01701, EC 1.2.4.4). Catalysed by 2-oxoisovalerate dehydrogenase E1 component subunit alpha: bkdA1; 2-oxoisovalerate dehydrogenase E1 component subunit beta: bkdA2.
- 2-Oxobutanoate <=> 2-(alpha-Hydroxypropyl)thiamine diphosphate. 2-Oxobutanoate + Thiamin diphosphate <=> 2-(alpha-Hydroxypropyl)thiamine diphosphate + CO2 (R10996, EC 1.2.4.4). Catalysed by 2-oxoisovalerate dehydrogenase E1 component subunit alpha: bkdA1; 2-oxoisovalerate dehydrogenase E1 component subunit beta: bkdA2.
- 2-(alpha-Hydroxypropyl)thiamine diphosphate <=> Enzyme N6-(S-propyldihydrolipoyl)lysine. 2-(alpha-Hydroxypropyl)thiamine diphosphate + Enzyme N6-(lipoyl)lysine <=> Enzyme N6-(S-propyldihydrolipoyl)lysine + Thiamin diphosphate (R10997, EC 1.2.4.4). Catalysed by 2-oxoisovalerate dehydrogenase E1 component subunit alpha: bkdA1; 2-oxoisovalerate dehydrogenase E1 component subunit beta: bkdA2.
- (S)-3-Methyl-2-oxopentanoic acid <=> L-Isoleucine. L-Isoleucine + NAD+ + H2O <=> (S)-3-Methyl-2-oxopentanoic acid + Ammonia + NADH + H+ (R02196, EC 1.4.1.9). Catalysed by leucine dehydrogenase: PTRA_a1369.
- (S)-3-Methyl-2-oxopentanoic acid <=> [Dihydrolipoyllysine-residue (2-methylpropanoyl)transferase] S-(2-methylbutanoyl)dihydrolipoyllysine. (S)-3-Methyl-2-oxopentanoic acid + Enzyme N6-(lipoyl)lysine <=> [Dihydrolipoyllysine-residue (2-methylpropanoyl)transferase] S-(2-methylbutanoyl)dihydrolipoyllysine + CO2 (R04225, EC 1.2.4.4). Catalysed by 2-oxoisovalerate dehydrogenase E1 component subunit alpha: bkdA1; 2-oxoisovalerate dehydrogenase E1 component subunit beta: bkdA2.
- (S)-2-Methylbutanoyl-CoA <=> [Dihydrolipoyllysine-residue (2-methylpropanoyl)transferase] S-(2-methylbutanoyl)dihydrolipoyllysine. (S)-2-Methylbutanoyl-CoA + Enzyme N6-(dihydrolipoyl)lysine <=> CoA + [Dihydrolipoyllysine-residue (2-methylpropanoyl)transferase] S-(2-methylbutanoyl)dihydrolipoyllysine (R03174, EC 2.3.1.168). Catalysed by 2-oxoisovalerate dehydrogenase E2 component (dihydrolipoyl transacylase): bkdB.
- D-Fructose <=> D-Fructose 6-phosphate. ATP + D-Fructose <=> ADP + D-Fructose 6-phosphate (R00760, EC 2.7.1.4). Catalysed by fructokinase: scrK (PTRA_b0281).
- D-Fructose 1-phosphate <=> Glycerone phosphate. D-Fructose 1-phosphate <=> Glycerone phosphate + D-Glyceraldehyde (R02568, EC 4.1.2.13). Catalysed by fructose-bisphosphate aldolase, class II: fbaA, PTRA_a2904.
- alpha-D-Glucose <=> beta-D-Glucose (R01602, EC 5.1.3.3). Catalysed by aldose 1-epimerase: galM.
- beta-D-Glucose <=> beta-D-Glucose 6-phosphate. ATP + beta-D-Glucose <=> ADP + beta-D-Glucose 6-phosphate (R01600, EC 2.7.1.2). Catalysed by glucokinase: glk.
- alpha-D-Glucose 6-phosphate <=> alpha-D-Glucose. Protein N(pi)-phospho-L-histidine + D-Glucose <=> Protein histidine + alpha-D-Glucose 6-phosphate (R02738, EC 2.7.1.199). Catalysed by sugar PTS system EIIA component: bglF (PTRA_a1683).
- CTP <=> CMP. CTP + H2O <=> CMP + Diphosphate (R00515, EC 3.6.1.9, 3.6.1.-). Catalysed by nucleoside triphosphate diphosphatase: mazG; nucleoside triphosphate pyrophosphatase: maf (PTRA_a3213).
- CMP <=> Cytosine. CMP + H2O <=> Cytosine + D-Ribose 5-phosphate (R00510, EC 3.2.2.10). Catalysed by pyrimidine/purine-5'-nucleotide nucleosidase: PTRA_b0673.
- CMP <=> Cytidine. CMP + H2O <=> Cytidine + Orthophosphate (R00511, EC 3.1.3.5, 3.1.3.-). Catalysed by 5'/3'-nucleotidase: surE; pyrimidine 5'-nucleotidase: PTRA_a3009; 5'-nucleotidase / UDP-sugar diphosphatase: PTRA_a2622, ushA.
- Cytidine <=> Uridine. Cytidine + H2O <=> Uridine + Ammonia (R01878, EC 3.5.4.5). Catalysed by cytidine deaminase: cdd (PTRA_b0460).
- Cytidine <=> Cytosine. Cytidine + Orthophosphate <=> Cytosine + alpha-D-Ribose 1-phosphate (R02296, EC 2.4.2.2). Catalysed by purine/pyrimidine-nucleoside phosphorylase: PTRA_a0757.
- CMP <=> Cytidine. ATP + Cytidine <=> ADP + CMP (R00513, EC 2.7.1.48). Catalysed by uridine kinase: udk (PTRA_b0084).
- CMP <=> Cytidine. UTP + Cytidine <=> UDP + CMP (R00516). Catalysed by uridine kinase: udk.
- CMP <=> Cytidine. GTP + Cytidine <=> GDP + CMP (R00517, EC 2.7.1.48). Catalysed by uridine kinase: udk.
- CMP <=> Cytidine. dATP + Cytidine <=> dADP + CMP (R01548). Catalysed by uridine kinase: udk.
